One subsystem of output_orthofinder_from_UTI89 (PaulineGHG/aucomana), a genome-scale metabolic model of an organism or community that the file does not name: 4 reactions and 5 genes.

- a 5,10-methylenetetrahydrofolate + H2O + 3-methyl-2-oxobutanoate <=> 2-dehydropantoate + a tetrahydrofolate in the cytosol. 3-methyl-2-oxobutanoate hydroxymethyltransferase, encoded by LF82_1592.
- H+ + 2-dehydropantoate + NADPH => (R)-pantoate + NADP+ in the cytosol. 2-dehydropantoate reductase, encoded by LF82_1595.
- β-alanine + ATP + (R)-pantoate => H+ + (R)-pantothenate + diphosphate + AMP in the cytosol. Pantoate-beta-alanine ligase, encoded by LF82_1593.
- (R)-pantothenate + ATP => H+ + (R)-4'-phosphopantothenate + ADP in the cytosol. hypothetical protein YggC, encoded by (LF82_3182) or (LF82_0330).

Genes: LF82_1595, LF82_1592, LF82_1593, LF82_3182, LF82_0330

Subsystem: phosphopantothenate biosynthesis I